Path2Models BMID000000142226: Histidine metabolism
Organism: Azoarcus sp. KH32C
14 reactions and 15 genes.
The model assigns no subsystems; reactions are grouped by the KEGG pathway of their KEGG reaction, so a group may be only a fragment of its pathway. Arrows are two-way because the pipeline did not curate directions.

reaction | equation | compartment | EC | gene rule | PMID
4-imidazolone-5-propanoate amidohydrolase | H(+) + H2O + 4-Imidazolone-5-propanoate <=> H(+) + N-formimidoyl-L-glutamate(1-) | intracellular | 3.5.2.7 | AZKH_3292 | -
N-Formimino-L-glutamate formiminohydrolase | H2O + N-formimidoyl-L-glutamate(1-) <=> formamide + L-glutamate | intracellular | 3.5.3.8 | AZKH_3293 | -
5-Amino-2-oxopentanoate:2-oxoglutarate aminotransferase | 3-(imidazol-4-yl)-2-oxopropyl phosphate(2-) + L-glutamate <=> L-histidinol phosphate(1-) + 2-oxoglutarate | intracellular | 2.6.1.9 | AZKH_0756 | -
R04558 | H(+) + D-erythro-1-(imidazol-4-yl)glycerol 3-phosphate(2-) + 5-amino-1-(5-phospho-D-ribosyl)imidazole-4-carboxamide(2-) + L-glutamate <=> 5-[(5-phospho-1-deoxy-D-ribulos-1-ylimino)methylamino]-1-(5-phospho-D-ribosyl)imidazole-4-carboxamide + L-glutamine zwitterion | intracellular | 2.4.2.-, 4.1.3.- | AZKH_0760 or AZKH_0758 | -
N-(5'-Phospho-D-ribosylformimino)-5-amino-1- (5''-phospho-D-ribosyl)-4-imidazolecarboxamide ketol-isomerase | 1-(5-phospho-D-ribosyl)-5-[(5-phospho-D-ribosylamino)methylideneamino]imidazole-4-carboxamide(4-) <=> 5-[(5-phospho-1-deoxy-D-ribulos-1-ylimino)methylamino]-1-(5-phospho-D-ribosyl)imidazole-4-carboxamide | intracellular | 5.3.1.16 | AZKH_0759 or AZKH_p0260 | -
5-Formiminotetrahydrofolate:L-glutamate N-formiminotransferase | L-glutamate + 5-formimidoyltetrahydrofolate(2-) <=> N-formimidoyl-L-glutamate(1-) + (6S)-5,6,7,8-tetrahydrofolate | intracellular | 2.1.2.5, 4.3.1.4 | AZKH_3293 | -
4,5-Dihydro-4-oxo-5-imidazolepropanoate hydro-lyase | H(+) + 4-Imidazolone-5-propanoate <=> H(+) + H2O + trans-urocanate | intracellular | 4.2.1.49 | AZKH_3294 | -
L-histidine ammonia-lyase (urocanate-forming) | NH4(+) + trans-urocanate <=> L-histidine zwitterion | intracellular | 4.3.1.3 | AZKH_3295 | -
L-histidinal:NAD+ oxidoreductase | H2O + L-histidinal + NAD(+) <=> 2 H(+) + NADH(2-) + L-histidine zwitterion | intracellular | 1.1.1.23 | AZKH_0755 | -
L-Histidinol:NAD+ oxidoreductase | H(+) + NADH(2-) + L-histidinal <=> L-histidinol(1+) + NAD(+) | intracellular | 1.1.1.23 | AZKH_0755 | -
1-(5-phospho-D-ribosyl)-ATP:diphosphate phospho-alpha-D-ribosyl-transferase | ATP + 5-phosphoribosyl diphosphate <=> diphosphate(3-) + 1-(5-phospho-D-ribosyl)-ATP | intracellular | 2.4.2.17 | AZKH_0754 or AZKH_0816 | -
Phosphoribosyl-ATP pyrophosphohydrolase | H(+) + diphosphate(3-) + 1-(5-phosphoribosyl)-5'-AMP <=> 1-(5-phospho-D-ribosyl)-ATP + H2O | intracellular | 3.6.1.31 | AZKH_0762 | -
D-erythro-1-(Imidazol-4-yl)glycerol 3-phosphate hydro-lyase | 3-(imidazol-4-yl)-2-oxopropyl phosphate(2-) + H2O <=> D-erythro-1-(imidazol-4-yl)glycerol 3-phosphate(2-) | intracellular | 4.2.1.19 | AZKH_0757 | -
1-(5-phospho-D-ribosyl)-AMP 1,6-hydrolase | 1-(5-phospho-D-ribosyl)-5-[(5-phospho-D-ribosylamino)methylideneamino]imidazole-4-carboxamide(4-) <=> 1-(5-phosphoribosyl)-5'-AMP + H2O | intracellular | 3.5.4.19 | AZKH_0761 | -